AGORA2 Staphylococcus epidermidis RP62A, a genome-scale metabolic model of Staphylococcus epidermidis RP62A: subsystems with one or two reactions

1. Salicylate hydroxylase (EC 1.14.13.1)
   1-Hydroxy-2-naphthoate + 2 H+ + NADH + O2 => 1,2-Naphthalenediol + CO2 + H2O + NAD+  (cytosol)
   Genes: SERP_RS09465
2. salicylate,NADH:oxygen oxidoreductase (1-hydroxylating, decarboxylating), EC 1.14.13.1
   H+ + NADH + O2 + Salicylic acid, o-Hydroxybenzoic acid => Catechol + CO2 + H2O + NAD+  (cytosol)
   Genes: SERP_RS09465
Subsystem: Polycyclic aromatic hydrocarbon degradation

1. 4-oxalocrotonate tautomerase, EC 5.3.2.6
   2-Hydroxymuconate <=> 4-Oxalocrotonate  (cytosol)
   Genes: SERP_RS04685
2. 4-carboxymuconolactone decarboxylase, EC 4.1.1.44
   2-Carboxy-2,5-dihydro-5-oxofuran-2-acetate + H+ => 5-Oxo-4,5-dihydrofuran-2-acetate + CO2  (cytosol)
   Genes: trpC
Subsystem: Benzoate degradation

1. 2-Isopentenyl-diphosphate:ATP delta2-isopentenyltransferase
   ATP + Dimethylallyl diphosphate + H+ <=> Isopentenyladenosine-5-triphosphate + Diphosphate  (cytosol)
   Genes: WP_002457105.1 or SERP_RS00880
2. 2-Isopentenyl-diphosphate:ADP delta2-isopentenyltransferase
   ADP + Dimethylallyl diphosphate + H+ <=> Isopnetenyladenosine-5-diphosphate + Diphosphate  (cytosol)
   Genes: WP_002457105.1 or SERP_RS00880
Subsystem: Zeatin biosynthesis

1. (3S)-3-Hydroxyacyl-CoA:NAD+ oxidoreductase
   (Hydroxymethylphenyl)succinyl-CoA + NAD+ <=> Benzoylsuccinyl-CoA + H+ + NADH  (cytosol)
   Genes: SERP_RS11595 or EQW00_RS03020 or SERP_RS09680
2. 4-Carboxymethyl-4-methylbut-2-en-1,4-olide methylmutase
   4-Methylmuconolactone <=> 3-Methylmuconolactone  (cytosol)
   Genes: purE
Subsystem: Toluene degradation

1. 4-Nitrophenyl phosphate phosphohydrolase, EC 3.1.3.1, 3.1.3.2, 3.1.3.41
   4-nitrophenyl phosphate(2-) + H2O => H+ + phosphate + 4-Hydroxynitrobenzene, p-Nitrophenol  (cytosol)
   Genes: WP_002437984.1 or SERP_RS10935 or uptA
2. Acylamide aminohydrolase, EC 3.5.1.4
   Benzamide + H2O => benzoate + Ammonium  (cytosol)
   Genes: SERP_RS07510
Subsystem: Aminobenzoate degradation

1. UDP-apiose:apigenin 7-O-beta-D-glucoside 2-O-beta-D-apiofuranosyltransferase
   Apigenin 7-O-beta-D-glucoside + UDP-apiose <=> Apigenin 7-O-[beta-D-apiosyl-(1->2)-beta-D-glucoside] + H+ + UDP  (cytosol)
   Genes: SERP_RS05960
Subsystem: Plant polysaccharide degradation

1. CMP-N-acetylneuraminate:alpha-N-acetylneuraminyl-2,3-beta-D-galactoside alpha-2,8-N-acetylneuraminyltransferase
   CMP-N-acetyl-beta-neuraminate(2-) + alpha-N-acetylneuraminosyl-(2->3)-beta-D-galactosyl-(1->4)-beta-D-glucosylceramide(1-) <=> CMP + GD3 + H+  (cytosol)
   Genes: SERP_RS05385
2. CMP-N-acetylneuraminate:alpha-N-acetylneuraminyl-2,3-beta-D-galactoside alpha-2,8-N-acetylneuraminyltransferase
   alpha-N-Acetylneuraminyl-2,3-beta-D-galactosyl-R + CMP-N-acetyl-beta-neuraminate(2-) <=> alpha-N-Acetylneuraminyl-2,8-alpha-N-acetylneuraminyl-2,3-beta-D- galactosyl-R + CMP + H+  (cytosol)
   Genes: SERP_RS05385
Subsystem: N-glycan degradation

1. 17-O-acetylnorajmaline:NADP+ oxidoreductase
   17-O-Acetylnorajmaline + NADP+ <=> 1,2-Dihydrovomilenine + 2 H+ + NADPH  (cytosol)
   Genes: WP_002493802.1
Subsystem: Indole alkaloid biosynthesis

1. biuret amidohydrolase
   Biuret + H2O <=> Allophanate + Ammonium  (cytosol)
   Genes: def or SERP_RS03440 or SERP_RS03945
2. Biuret amidohydrolase
   Biuret + H2O + H+ <=> CO2 + Ammonium + Urea  (cytosol)
   Genes: SERP_RS03945 or SERP_RS03440 or def
Subsystem: Atrazine degradation

1. (3S)-citryl-CoA oxaloacetate-lyase (acetyl-CoA-forming)
   (3S)-Citryl-CoA <=> Acetyl-CoA + H+ + Oxaloacetate  (cytosol)
   Genes: SERP_RS02005 or EQW00_RS10190
2. methyloxaloacetate carboxy-lyase (2-oxobutanoate-forming)
   2-Oxobutanoate + CO2 <=> H+ + Methyloxaloacetate  (cytosol)
   Genes: SERP_RS01385 or WP_002469363.1
Subsystem: C5-branched dibasic acid metabolism

1. Cytochrome Cbb3 oxidase (Ubiquinol), EC 1.10.3.10
   4 H+ [cytosol] + 0.5 O2 [cytosol] + Ubiquinol-8 [cytosol] => H2O [cytosol] + 4 H+ [extracellular space] + Ubiquinone-8 [cytosol]
   Genes: 176279.9.623_10.peg or 176279.9.624_9.peg or 176279.9.625_11.peg or 176279.9.626_12.peg
2. Inorganic Diphosphatase, EC 3.6.1.1
   H2O + Diphosphate => H+ + 2 phosphate  (cytosol)
   Genes: SERP_RS07355 or WP_002494627.1
Subsystem: Oxidative phosphorylation

1. 3alpha,7alpha,24-trihydroxy-5beta-cholestanoyl-CoA oxidoreductase (NAD)
   25(S)-trihydroxycoprostanoyl-CoA + NAD+ <=> 3a,7a-Dihydroxy-5b-24-oxocholestanoyl-CoA + H+ + NADH  (cytosol)
   Genes: SERP_RS11595 or SERP_RS09680 or EQW00_RS03020
Subsystem: Steroid metabolism

1. 2,3-Dimethylmalate pyruvate-lyase
   2,3-Dimethylmalate <=> Propionate + Pyruvate  (cytosol)
   Genes: menB
Subsystem: Nicotine degradation

1. glutamyl-tRNA reductase, EC 1.2.1.70
   L-Glutamyl-tRNA(Glu) + H+ + NADPH => L-Glutamate 1-semialdehyde + NADP+ + tRNA (Glu)  (cytosol)
   Genes: hemA or SERP_RS06115
2. Glutamyl-tRNA synthetase, EC 6.1.1.17
   ATP + L-glutamate + tRNA (Glu) => AMP + L-Glutamyl-tRNA(Glu) + Diphosphate  (cytosol)
   Genes: SERP_RS01035
Subsystem: tRNA Charging

1. geranial:NAD+ oxidoreductase
   H2O + NAD+ + trans-Citral <=> Geranic acid + 2 H+ + NADH  (cytosol)
   Genes: WP_002446405.1 or SERP_RS04830
2. 3-hydroxy-5-methylhex-4-enoyl-CoA:NAD+ oxidoreductase
   3-Hydroxy-5-methylhex-4-enoyl-CoA + NAD+ <=> 5-Methyl-3-oxo-4-hexenoyl-CoA + H+ + NADH  (cytosol)
   Genes: SERP_RS11595 or EQW00_RS03020 or SERP_RS09680
Subsystem: Geraniol degradation

1. Glutathione Peroxidase, EC 1.11.1.9
   5(S)-HPETE(1-) + 2 Reduced glutathione => 5(S)-HETE + Oxidized glutathione + H2O  (cytosol)
   Genes: WP_010959307.1 or WP_001829502.1
Subsystem: Arachidonic acid metabolism

1. 24-Hydroxycholesterol 7Alpha-Hydroxylase, EC 1.14.13.99
   H+ + NADPH + O2 + (24S)-24-hydroxycholesterol => H2O + NADP+ + (24S)-7alpha,24-dihydroxycholesterol  (cytosol)
   Genes: SERP_RS01195
2. Alcohol Dehydrogenase Bile Acid Biosynthesis
   NAD+ + 5beta-cholestane-3alpha,7alpha,26-triol <=> H+ + NADH + 3alpha,7alpha-dihydroxy-5beta-cholestan-26-al  (cytosol)
   Genes: SERP_RS01470 or SERP_RS12095 or SERP_RS02070 or WP_002489615.1 or WP_001832329.1
Subsystem: Bile acid synthesis

1. S-Adenosyl-L-Methionine:Protein-C-Terminal-S-Farnesyl-L-Cysteine O-Methyltransferase, EC 2.1.1.100
   Protein C-Terminal S-Farnesyl-L-Cysteine + S-Adenosyl-L-methionine => Protein C-Terminal S-Farnesyl-L-Cysteine Methyl Ester + S-Adenosyl-L-homocysteine + H+  (cytosol)
   Genes: EQW00_RS06195
Subsystem: Ubiquinone synthesis

1. isochorismatase, EC 3.3.2.1
   H2O + Isochorismate => 2,3-Dihydro-2,3-dihydroxybenzoate + Pyruvate  (cytosol)
   Genes: WP_002489459.1
Subsystem: Biosynthesis of siderophore group nonribosomal peptides

1. 3-deoxy-manno-octulosonate cytidylyltransferase, EC 2.7.7.38
   CTP + 3-Deoxy-D-manno-2-octulosonate => CMP-3-deoxy-D-manno-octulosonate + Diphosphate  (cytosol)
   Genes: EQW00_RS07940 or SERP_RS04170
Subsystem: Lipopolysaccharide biosynthesis

1. 3-Sulfoalanine Carboxy-Lyase, EC 4.1.1.15, 4.1.1.29
   L-cysteate(1-) + H+ => CO2 + Taurine  (cytosol)
   Genes: SERP_RS00715
2. L-arginine:taurine amidinotransferase
   L-arginine + Taurine <=> Ornithine + Taurocyamine  (cytosol)
   Genes: SERP_RS06595 or EQW00_RS05455
Subsystem: Taurine and hypotaurine metabolism

1. [Protein]-L-serine epimerase
   Protein serine <=> [Protein]-D-serine  (cytosol)
   Genes: SERP_RS03710 or WP_002446215.1
2. ATP:protein-L-histidine N(pi)-phosphotransferase
   ATP + Protein histidine => ADP + H+ + Protein N-pros-phosphohistidine  (cytosol)
   Genes: EQW00_RS05755 or SERP_RS06305
Subsystem: Histone phosphorylation

1. cis-2-Methyl-5-isopropylhexa-2,5-dienal dehydrogenase
   cis-2-Methyl-5-isopropylhexa-2,5-dienal + H2O + NAD+ <=> cis-2-Methyl-5-isopropylhexa-2,5-dienoic acid + 2 H+ + NADH  (cytosol)
   Genes: SERP_RS04830 or WP_002446405.1
2. trans-2-Methyl-5-isopropylhexa-2,5-dienal dehydrogenase
   H2O + NAD+ + trans-2-Methyl-5-isopropylhexa-2,5-dienal <=> 2 H+ + NADH + trans-2-Methyl-5-isopropylhexa-2,5-dienoic acid  (cytosol)
   Genes: WP_002446405.1 or SERP_RS04830
Subsystem: Limonene and pinene degradation

1. N-Methyl-2-oxoglutaramate methylamidohydrolase
   H2O + N-Methyl-2-oxoglutaramate <=> 2-Oxoglutarate + methylammonium  (cytosol)
   Genes: SERP_RS08250 or WP_002504811.1
Subsystem: Primary amine metabolism

1. nitric oxide dioxygenase, EC 1.14.12.17
   NADH + 2 Nitric oxide + 2 O2 => H+ + NAD+ + 2 Nitrate  (cytosol)
   Genes: 176279.9.309_88.peg
2. nitric oxide dioxygenase, EC 1.14.12.17
   NADPH + 2 Nitric oxide + 2 O2 => H+ + NADP+ + 2 Nitrate  (cytosol)
   Genes: 176279.9.309_88.peg
Subsystem: Nitrogen metabolism

1. (Z)-phenylacetaldehyde-oxime hydro-lyase
   (Z)-Phenylacetaldehyde oxime <=> Benzyl cyanide + H2O  (cytosol)
   Genes: EQW00_RS03815 or SERP_RS08425 or alr or WP_002446410.1
Subsystem: Cyanoamino acid metabolism

1. RE1944, EC 2.3.1.65
   ATP + Lipoate <=> lipoyl-AMP(1-) + Diphosphate  (cytosol)
   Genes: SERP_RS03145
Subsystem: Lipoate metabolism

1. (R)-reticuline:NADP+ oxidoreductase
   1,2-Dehydroreticulinium + NADPH <=> NADP+ + (R)-Reticuline  (cytosol)
   Genes: WP_010959329.1
2. S-Adenosyl-L-methionine:unsaturated-phospholipid methyltransferase
   S-Adenosyl-L-methionine + Phospholipid olefinic fatty acid <=> S-Adenosyl-L-homocysteine + H+ + Phospholipid methylene fatty acid  (cytosol)
   Genes: EQW00_RS06880 or SERP_RS05185
Subsystem: Isoquinoline alkaloid biosynthesis

1. triphosphoribosyl-dephospho-CoA synthase
   ATP + Dephospho-CoA + H+ <=> Adenine + 2-(5-triphosphoribosyl)-3-dephospho-CoA  (cytosol)
   Genes: upp or SERP_RS08600 or SERP_RS03865
2. Peptide-methionine thioredoxin-disulfide S-oxidoreductase
   H2O + Peptide-L-methionine + Oxidized thioredoxin <=> Peptide-L-methionine (R)-S-oxide + Reduced thioredoxin  (cytosol)
   Genes: SERP_RS04985
Subsystem: Others